Lactobacillus reuteri strain An71 (Tjmoutinho/Lactobacillus): Glycerophospholipid metabolism
Organism: Limosilactobacillus reuteri
9 reactions and 6 genes.
The model file names no subsystems; reactions are grouped by the subsystem or pathway that their identifiers have in BiGG, VMH, KEGG or MetaCyc, so a group may be only a fragment of its pathway.

- H2O + Glycerophosphocholine → H+ + Glycerol-3-phosphate + Choline in the cytosol. sn-Glycero-3-phosphocholine glycerophosphohydrolase (EC 3.1.4.2, 3.1.4.46), encoded by 1598_._312_._peg_._937.
- NADP + Glycerol-3-phosphate ⇌ NADPH + H+ + Glycerone-phosphate in the cytosol. sn-Glycerol-3-phosphate:NADP+ 2-oxidoreductase (EC 1.1.1.94), encoded by 1598_._312_._peg_._1495 or 1598_._312_._peg_._1495.
- NAD + Glycerol-3-phosphate ⇌ NADH + H+ + Glycerone-phosphate in the cytosol. sn-Glycerol-3-phosphate:NAD+ 2-oxidoreductase (EC 1.1.1.8, 1.1.1.94), encoded by 1598_._312_._peg_._1495 or 1598_._312_._peg_._1495.
- Glycerone-phosphate + Acyl-CoA ⇌ CoA + Acylglycerone phosphate in the cytosol. Acyl-CoA:glycerone-phosphate O-acyltransferase (EC 2.3.1.42), encoded by 1598_._312_._peg_._814.
- H2O + Glycerophosphoethanolamine ⇌ H+ + Glycerol-3-phosphate + Aminoethanol in the cytosol. sn-Glycero-3-phosphoethanolamine glycerophosphohydrolase (EC 3.1.4.2, 3.1.4.46), encoded by 1598_._312_._peg_._937.
- CTP + Glycerol-3-phosphate → PPi + CDPglycerol in the cytosol. CTP:sn-glycerol-3-phosphate cytidylyltransferase (EC 2.7.7.39), no gene assigned.
- Aminoethanol ⇌ NH3 + Acetaldehyde in the cytosol. ethanolamine ammonia-lyase (acetaldehyde-forming) (EC 4.3.1.7), encoded by 1598_._312_._peg_._1950.
- ATP + Choline ⇌ ADP + H+ + Phosphocholine in the cytosol. ATP:choline phosphotransferase (EC 2.7.1.32), encoded by 1598_._312_._peg_._214.
- CTP + Phosphoethanolamine ⇌ PPi + CDPethanolamine in the cytosol. CTP:ethanolamine-phosphate cytidylyltransferase (EC 2.7.7.14), encoded by 1598_._312_._peg_._2077.

Genes: 1598_._312_._peg_._1950, 1598_._312_._peg_._1495, 1598_._312_._peg_._937, 1598_._312_._peg_._2077, 1598_._312_._peg_._214, 1598_._312_._peg_._814